Model Exported from COBRA Toolbox (JunGeng/Microbiota-D3): Terpenoid backbone biosynthesis
Organism: an organism or community that the file does not name
9 reactions and 7 genes.
The model file names no subsystems; reactions are grouped by the subsystem or pathway that their identifiers have in BiGG, VMH, KEGG or MetaCyc, so a group may be only a fragment of its pathway.

1. (R)-Mevalonate:NAD+ oxidoreductase (CoA-acetylating) (R02081), EC 1.1.1.88
   2 NADH + 2 H+ + Hydroxymethylglutaryl-CoA => 2 NAD + CoA + Mevalonic acid  (cytosol)
   Genes: SMU_942

2. ATP:(R)-mevalonate 5-phosphotransferase (R02245), EC 2.7.1.36
   ATP + Mevalonic acid => ADP + H+ + 5-phosphomevalonate  (cytosol)
   Genes: SMU_181

3. ATP:(R)-5-phosphomevalonate phosphotransferase (R03245), EC 2.7.4.2
   ATP + H+ + 5-phosphomevalonate => ADP + 5-diphosphomevalonate  (cytosol)
   Genes: SMU_938

4. ATP:(R)-5-diphosphomevalonate carboxy-lyase (dehydrating) (R01121), EC 4.1.1.33
   ATP + 5-diphosphomevalonate => ADP + Phosphate + CO2 + Isopentenyldiphosphate  (cytosol)
   Genes: SMU_937

5. Isopentenyl-diphosphate delta3-delta2-isomerase (R01123), EC 5.3.3.2
   Isopentenyldiphosphate <=> Dimethylallyl diphosphate  (cytosol)
   Genes: SMU_939

6. Dimethylallyl-diphosphate:isopentenyl-diphosphate (R01658), EC 2.5.1.1
   Isopentenyldiphosphate + Dimethylallyl diphosphate => PPi + H+ + Geranyldiphosphate  (cytosol)
   Genes: SMU_582

7. Geranyl-diphosphate:isopentenyl-diphosphate geranyltrans-transferase (R02003), EC 2.5.1.10
   Isopentenyldiphosphate + Geranyldiphosphate => PPi + H+ + Farnesyldiphosphate  (cytosol)
   Genes: SMU_582

8. trans,trans-Farnesyl-diphosphate:isopentenyl-diphosphate (R02061), EC 2.5.1.29
   Isopentenyldiphosphate + Farnesyldiphosphate => PPi + H+ + Geranylgeranyl diphosphate  (cytosol)
   Genes: SMU_582

9. di-trans,poly-cis-Decaprenyl-diphosphate:isopentenyl-diphosphate (R06447), EC 2.5.1.31
   8 Isopentenyldiphosphate + Farnesyldiphosphate => 8 PPi + 8 H+ + Bactoprenyl diphosphate  (cytosol)
   Genes: SMU_1786

Genes: SMU_937, SMU_939, SMU_582, SMU_942, SMU_181, SMU_938, SMU_1786